One subsystem of AGORA2 Staphylococcus pasteuri SP1, a genome-scale metabolic model of Staphylococcus pasteuri SP1, version 2.01: 9 reactions and 8 genes.

reaction | equation | compartment | EC | gene rule | PMID
5aizc decarboxylase | 5-amino-1-(5-phospho-D-ribosyl)imidazole-4-carboxylate + H+ -> 5-amino-1-(5-phospho-D-ribosyl)imidazole + CO2 | cytosol | 4.1.1.21 | (g.208650.CDS.2183 and g.208650.CDS.2127) or g.208650.CDS.2183 or g.208650.CDS.2127 | -
adenosine hydrolase | Adenosine + H2O -> Adenine + D-ribose | cytosol | 3.2.2.8 | g.208650.CDS.2007 or g.208650.CDS.535 | -
Purine-Nucleoside Phosphorylase (Deoxyadenosine) | 2-deoxyadenosine + phosphate <-> 2-Deoxy-D-ribose 1-phosphate + Adenine | cytosol | 2.4.2.1 | g.208650.CDS.879 | -
Purine-Nucleoside Phosphorylase (Deoxyguanosine) | Deoxyguanosine + phosphate <-> 2-Deoxy-D-ribose 1-phosphate + Guanine | cytosol | 2.4.2.1, 2.4.2.4 | g.208650.CDS.879 | -
Purine-Nucleoside Phosphorylase (Deoxyinosine) | Deoxyinosine + phosphate <-> 2-Deoxy-D-ribose 1-phosphate + Hypoxanthine | cytosol | 2.4.2.1, 2.4.2.4 | g.208650.CDS.879 | -
Purine-Nucleoside Phosphorylase (Inosine) | Inosine + phosphate <-> Hypoxanthine + alpha-D-Ribose 1-phosphate | cytosol | 2.4.2.1, 2.4.2.15 | g.208650.CDS.879 | -
Purine-Nucleoside Phosphorylase (Guanosine) | Guanosine + phosphate <-> Guanine + alpha-D-Ribose 1-phosphate | cytosol | 2.4.2.1, 2.4.2.15 | g.208650.CDS.879 | -
5-Nucleotidase (IMP) | H2O + IMP -> Inosine + phosphate | cytosol | 3.1.3.5, 3.1.3.99 | g.208650.CDS.1906 | -
xanthine phosphoribosyltransferase | 5-Phospho-alpha-D-ribose 1-diphosphate + Xanthine -> Diphosphate + Xanthosine 5-phosphate | cytosol | 2.4.2.22, 2.4.2.8 | g.208650.CDS.1442 or g.208650.CDS.1382 | -

Subsystem: Purine catabolism